One subsystem of SRR9220534.asm1 (Gibbons-Lab/2021_microbiome_course_data), a genome-scale metabolic model of an organism or community that the file does not name: 21 reactions and 29 genes.
The model file names no subsystems; reactions are grouped by the subsystem or pathway that their identifiers have in BiGG, VMH, KEGG or MetaCyc, so a group may be only a fragment of its pathway.

1. L 3 aminoisobutyrate transaminase
   L-Alanine + (S)-Methylmalonate semialdehyde <-> L-3-Amino-isobutanoate + Pyruvate  (cytosol)
   Genes: k141_19_81

2. 2-aceto-2-hydroxybutanoate synthase, EC 2.2.1.6
   2-Oxobutanoate + H+ + Pyruvate -> (S)-2-Aceto-2-hydroxybutanoate + CO2  (cytosol)
   Genes: k141_23_29 or k141_64_109 or k141_75_120 or k141_75_121 or (k141_23_28 and k141_23_29) or (k141_23_29 and k141_75_120) or (k141_30_12 and k141_75_120) or (k141_55_85 and k141_55_86) or (k141_64_109 and k141_75_120) or (k141_75_120 and k141_75_121)

3. Ketol-acid reductoisomerase (2-Acetolactate), EC 1.1.1.86
   (S)-2-Aceto-2-hydroxybutanoate + H+ + NADPH <-> (R)-2,3-Dihydroxy-3-methylpentanoate + NADP+  (cytosol)
   Genes: k141_23_23

4. Dihydroxy-acid dehydratase (2,3-dihydroxy-3-methylpentanoate), EC 4.2.1.9
   (R)-2,3-Dihydroxy-3-methylpentanoate -> (S)-3-Methyl-2-oxopentanoate + H2O  (cytosol)
   Genes: k141_23_26 or k141_37_118

5. Isoleucine transaminase, EC 2.6.1.42
   2-Oxoglutarate + L-Isoleucine <-> (S)-3-Methyl-2-oxopentanoate + L-Glutamate  (cytosol)
   Genes: k141_102_70 or k141_23_27

6. Leucine transaminase, EC 2.6.1.42, 2.6.1.6, 2.6.1.67
   2-Oxoglutarate + L-Leucine <-> 4-Methyl-2-oxopentanoate + L-Glutamate  (cytosol)
   Genes: k141_102_70 or k141_23_27

7. Leucine transaminase (irreversible), EC 2.6.1.42, 2.6.1.6, 2.6.1.67
   4-Methyl-2-oxopentanoate + L-Glutamate -> 2-Oxoglutarate + L-Leucine  (cytosol)
   Genes: k141_100_152 or k141_23_27

8. Valine transaminase, EC 2.6.1.42, 2.6.1.6
   2-Oxoglutarate + L-Valine <-> 3-Methyl-2-oxobutanoate + L-Glutamate  (cytosol)
   Genes: k141_102_70 or k141_23_27

9. 2-isopropylmalate synthase, EC 2.3.3.13
   3-Methyl-2-oxobutanoate + Acetyl-CoA + H2O -> 3-Carboxy-3-hydroxy-4-methylpentanoate + CoA + H+  (cytosol)
   Genes: k141_75_123

10. 2-isopropylmalate hydratase, EC 4.2.1.33
   2-Isopropylmaleate + H2O <-> 3-Carboxy-3-hydroxy-4-methylpentanoate  (cytosol)
   Genes: k141_75_125 or k141_75_126 or (k141_75_125 and k141_75_126)

11. Valine-pyruvate aminotransferase, EC 2.6.1.66
   3-Methyl-2-oxobutanoate + L-Alanine <-> Pyruvate + L-Valine  (cytosol)
   Genes: k141_76_121

12. Acetolactate synthase, EC 2.2.1.6
   H+ + 2 Pyruvate -> (S)-2-Acetolactate + CO2  (cytosol)
   Genes: k141_23_25 or k141_23_29 or k141_64_109 or k141_75_120 or k141_75_121 or (k141_23_28 and k141_23_29) or (k141_23_29 and k141_75_120) or (k141_30_12 and k141_75_120) or (k141_55_85 and k141_55_86) or (k141_75_120 and k141_75_121)

13. Ketol-acid reductoisomerase (2,3-dihydroxy-3-methylbutanoate), EC 1.1.1.383, 1.1.1.86
   (R)-2,3-Dihydroxy-3-methylbutanoate + NADP+ <-> (S)-2-Acetolactate + H+ + NADPH  (cytosol)
   Genes: k141_23_23

14. Dihydroxy-acid dehydratase (2,3-dihydroxy-3-methylbutanoate), EC 4.2.1.9
   (R)-2,3-Dihydroxy-3-methylbutanoate -> 3-Methyl-2-oxobutanoate + H2O  (cytosol)
   Genes: k141_23_26 or k141_37_118

15. IBHH
   2 methylbutyraldehyde + NADH <-> H+ + Isobutanol + NAD+  (cytosol)
   Genes: k141_20_74 or k141_76_103

16. 3-isopropylmalate dehydrogenase, EC 1.1.1.85
   3-Carboxy-2-hydroxy-4-methylpentanoate + NAD+ -> 3-Carboxy-4-methyl-2-oxopentanoate + H+ + NADH  (cytosol)
   Genes: k141_102_110 or k141_37_172 or k141_75_124

17. 2-Oxo-4-methyl-3-carboxypentanoate decarboxylation, EC 1.1.1.85
   3-Carboxy-4-methyl-2-oxopentanoate + H+ -> 4-Methyl-2-oxopentanoate + CO2  (cytosol)
   Genes: k141_102_110 or k141_75_124 (can also be spontaneous)

18. 3-isopropylmalate dehydratase, EC 4.2.1.33
   3-Carboxy-2-hydroxy-4-methylpentanoate <-> 2-Isopropylmaleate + H2O  (cytosol)
   Genes: k141_75_125 or k141_75_126 or (k141_75_125 and k141_75_126)

19. Isovaleryl CoA synthetase
   3-Methylbutanoic acid + ATP + CoA -> AMP + Isovaleryl-CoA + Diphosphate  (cytosol)
   Genes: k141_37_268

20. L-threonine deaminase, EC 4.3.1.19
   L-Threonine -> 2-Oxobutanoate + Ammonium  (cytosol)
   Genes: k141_108_142 or k141_108_501 or k141_23_25 or k141_37_158 or k141_75_120 or k141_75_121

21. Isoleucine biosynthesi step i
   2-Oxobutanoate + Hydroxy ethyl Thiamin diphosphate -> (S)-2-Aceto-2-hydroxybutanoate + Thiamine diphosphate  (cytosol)
   Genes: (k141_23_28 and k141_23_29) or (k141_55_85 and k141_55_86) or (k141_75_120 and k141_75_121)

Subsystem: Valine, leucine, and isoleucine metabolism